# Caprolactam degradation - Alteromonas sp. Mac1
KEGG pathway ale00930
Organism: Alteromonas sp. Mac1 (Prokaryotes > Bacteria > other Gammaproteobacteria > Alteromonas)
The steps and any description are KEGG's general ones. This genome's genes are matched to them by orthology.
Class: Metabolism > Xenobiotics biodegradation and metabolism

Reactions:
* 5-Carboxy-2-pentenoyl-CoA => (3S)-3-Hydroxyadipyl-CoA. 5-Carboxy-2-pentenoyl-CoA + H2O <=> (3S)-3-Hydroxyadipyl-CoA (R06942, EC 4.2.1.17). Catalysed by 3-hydroxyacyl-CoA dehydrogenase / enoyl-CoA hydratase / 3-hydroxybutyryl-CoA epimerase: fadJ (AV939_09065); 3-hydroxyacyl-CoA dehydrogenase / enoyl-CoA hydratase / 3-hydroxybutyryl-CoA epimerase / enoyl-CoA isomerase: fadB (AV939_02995).
* (3S)-3-Hydroxyadipyl-CoA => 3-Oxoadipyl-CoA. (3S)-3-Hydroxyadipyl-CoA + NAD+ <=> 3-Oxoadipyl-CoA + NADH + H+ (R06941, EC 1.1.1.35). Catalysed by 3-hydroxyacyl-CoA dehydrogenase / enoyl-CoA hydratase / 3-hydroxybutyryl-CoA epimerase: fadJ; 3-hydroxyacyl-CoA dehydrogenase / enoyl-CoA hydratase / 3-hydroxybutyryl-CoA epimerase / enoyl-CoA isomerase: fadB.
